One subsystem of NT5021 (franciscozorrilla/melanie_screen_GEMs), a genome-scale metabolic model of an organism or community that the file does not name: 25 reactions and 15 genes.
The model file names no subsystems; reactions are grouped by the subsystem or pathway that their identifiers have in BiGG, VMH, KEGG or MetaCyc, so a group may be only a fragment of its pathway.

1. Acetaldehyde reversible transport
   Acetaldehyde [extracellular space] <=> Acetaldehyde [cytosol]
   Genes: none (spontaneous)

2. N-acetyl-D-mannosamine transport via PTS
   Phosphoenolpyruvate [cytosol] + N-Acetyl-D-mannosamine [extracellular space] => N-Acetyl-D-mannosamine 6-phosphate [cytosol] + Pyruvate [cytosol]
   Genes: NZ_AP021898_1_1945

3. N-acetylneuraminate proton symport
   N-Acetylneuraminate [extracellular space] + H+ [extracellular space] => N-Acetylneuraminate [cytosol] + H+ [cytosol]

4. L alanine reversible transport via proton symport
   L-Alanine [extracellular space] + H+ [extracellular space] <=> L-Alanine [cytosol] + H+ [cytosol]
   Genes: NZ_AP021898_1_44

5. Alanine-Sodium symporter
   L-Alanine [extracellular space] + Sodium [extracellular space] => L-Alanine [cytosol] + Sodium [cytosol]
   Genes: NZ_AP021898_1_44

6. L arganine reversible transport via proton symport
   L-Arginine [extracellular space] + H+ [extracellular space] => L-Arginine [cytosol] + H+ [cytosol]
   Genes: NZ_AP021898_1_987

7. CO2 transporter via diffusion
   CO2 [extracellular space] <=> CO2 [cytosol]
   Genes: none (spontaneous)

8. Deoxyribose transport via ABC system
   ATP [cytosol] + H2O [cytosol] + Deoxyribose [extracellular space] => ADP [cytosol] + H+ [cytosol] + Phosphate [cytosol] + Deoxyribose [cytosol]
   Genes: NZ_AP021898_1_2287

9. Ethanolamine transport via diffusion  extracellular
   Ethanolamine [extracellular space] <=> Ethanolamine [cytosol]

10. Fructose transport via PEP:Pyr PTS (f6p generating)
   Phosphoenolpyruvate [cytosol] + D-Fructose [extracellular space] => D-Fructose 6-phosphate [cytosol] + Pyruvate [cytosol]
   Genes: NZ_AP021898_1_1945

11. L-fucose transport via proton symport
   L-Fucose [extracellular space] + H+ [extracellular space] <=> L-Fucose [cytosol] + H+ [cytosol]
   Genes: NZ_AP021898_1_2020

12. D-glucose transport in via proton symport
   D-Glucose [extracellular space] + H+ [extracellular space] => D-Glucose [cytosol] + H+ [cytosol]
   Genes: NZ_AP021898_1_468

13. Glycine reversible transport via proton symport
   Glycine [extracellular space] + H+ [extracellular space] <=> Glycine [cytosol] + H+ [cytosol]
   Genes: NZ_AP021898_1_44

14. H2O transport via diffusion
   H2O [extracellular space] <=> H2O [cytosol]
   Genes: none (spontaneous)

15. H2St
   Hydrogen sulfide [extracellular space] <=> Hydrogen sulfide [cytosol]
   Genes: none (spontaneous)

16. Potassium reversible transport  via proton symport
   H+ [extracellular space] + Potassium [extracellular space] => H+ [cytosol] + Potassium [cytosol]
   Genes: NZ_AP021898_1_1394 or NZ_AP021898_1_897 or NZ_AP021898_1_898 or (NZ_AP021898_1_897 and NZ_AP021898_1_898)

17. Lactose transport via proton symport
   H+ [extracellular space] + Lactose [extracellular space] <=> H+ [cytosol] + Lactose [cytosol]

18. Sodium proton antiporter  HNA is 11
   Sodium [cytosol] + H+ [extracellular space] => H+ [cytosol] + Sodium [extracellular space]
   Genes: NZ_AP021898_1_1363

19. Ammonia reversible transport
   Ammonium [extracellular space] <=> Ammonium [cytosol]
   Genes: none (spontaneous)

20. O2 transport  diffusion
   O2 [extracellular space] <=> O2 [cytosol]
   Genes: none (spontaneous)

21. Phosphate reversible transport via symport
   H+ [extracellular space] + Phosphate [extracellular space] <=> H+ [cytosol] + Phosphate [cytosol]
   Genes: NZ_AP021898_1_1482 or NZ_AP021898_1_1821 or NZ_AP021898_1_843

22. L proline reversible transport via proton symport
   H+ [extracellular space] + L-Proline [extracellular space] <=> H+ [cytosol] + L-Proline [cytosol]
   Genes: NZ_AP021898_1_182

23. Na+/Proline-L symporter
   Sodium [extracellular space] + L-Proline [extracellular space] => Sodium [cytosol] + L-Proline [cytosol]
   Genes: NZ_AP021898_1_182

24. SO4t4 2
   2 Sodium [extracellular space] + Sulfate [extracellular space] => 2 Sodium [cytosol] + Sulfate [cytosol]
   Genes: NZ_AP021898_1_941

25. Spermidine transport out via proton antiport
   Spermidine [cytosol] + H+ [extracellular space] => H+ [cytosol] + Spermidine [extracellular space]

Genes: NZ_AP021898_1_1945, NZ_AP021898_1_44, NZ_AP021898_1_987, NZ_AP021898_1_2287, NZ_AP021898_1_2020, NZ_AP021898_1_468, NZ_AP021898_1_1394, NZ_AP021898_1_897, NZ_AP021898_1_898, NZ_AP021898_1_1363, NZ_AP021898_1_1482, NZ_AP021898_1_1821, NZ_AP021898_1_843, NZ_AP021898_1_182, NZ_AP021898_1_941

Subsystem: Transport, extracellular